AGORA2 Parascardovia denticolens IPLA 20019: Fatty acid synthesis
Organism: Parascardovia denticolens IPLA 20019
69 reactions and 4 genes.
Reactions are grouped by the subsystem they have in other AGORA2 strains.

reaction | equation | compartment | EC | gene rule | PMID
Fatty-Acid- Coenzyme A Ligase (Tetradecanoate) | ATP + CoA + tetradecanoate (n-C14:0) => AMP + Diphosphate + Tetradecanoyl-CoA (n-C14:0CoA) | cytoplasm | 6.2.1.3 | A200_RS04360 or A200_RS04775 or A200_RS04380 | -
C160 Fatty Acid Activation | ATP + CoA + Hexadecanoate (n-C16:0) => AMP + Palmitoyl-CoA (n-C16:0CoA) + Diphosphate | cytoplasm | 6.2.1.3 | A200_RS04775 or A200_RS04360 or A200_RS04380 | -
Fatty-Acid- Coenzyme A Ligase (Hexadecenoate) | ATP + CoA + Hexadecenoate (n-C16:1) <=> AMP + Hexadecenoyl-CoA (n-C16:1CoA) + Diphosphate | cytoplasm | - | A200_RS04380 or A200_RS04775 or A200_RS04360 | -
C180 Fatty Acid Activation | ATP + CoA + octadecanoate (n-C18:0) => AMP + Diphosphate + Stearoyl-CoA (n-C18:0CoA) | cytoplasm | 6.2.1.3 | A200_RS04360 or A200_RS04775 or A200_RS04380 | -
C181 Fatty Acid Activation | ATP + CoA + octadecenoate (n-C18:1) => AMP + Octadecenoyl-CoA (n-C18:1CoA) + Diphosphate | cytoplasm | 6.2.1.3 | A200_RS04380 or A200_RS04775 or A200_RS04360 | -
fatty-acid--CoA ligase (ANTEISO15) | ATP + CoA + Fatty acid (Anteiso-C15:0) <=> fa4coa,Anteiso-C15:0 CoA Anteisopentadecanoyl-CoA + AMP + Diphosphate | cytoplasm | 6.2.1.3 | A200_RS04775 or A200_RS04360 or A200_RS04380 | -
fatty-acid--CoA ligase (ANTEISO17) | ATP + CoA + Fatty acid (Anteiso-C17:0) <=> fa12coa,Anteiso-C17:0 CoA Anteisoheptadecanoyl-CoA + AMP + Diphosphate | cytoplasm | 6.2.1.3 | A200_RS04380 or A200_RS04360 or A200_RS04775 | -
fatty-acid--CoA ligase (ISO14) | ATP + CoA + Fatty acid (Iso-C14:0) <=> AMP + fa1coa,Iso-C14:0 CoA Isotetradecanoyl-CoA + Diphosphate | cytoplasm | 6.2.1.3 | A200_RS04380 or A200_RS04775 or A200_RS04360 | -
fatty-acid--CoA ligase (ISO15) | ATP + CoA + Fatty acid (Iso-C15:0) <=> AMP + fa3coa,Iso-C15:0 CoA Isopentadecanoyl-CoA + Diphosphate | cytoplasm | 6.2.1.3 | A200_RS04380 or A200_RS04360 or A200_RS04775 | -
fatty-acid--CoA ligase (ISO16) | ATP + CoA + Fatty acid (iso-C16:0) <=> AMP + fa6coa,Iso-C16:0 CoA Isohexadecanoyl-CoA + Diphosphate | cytoplasm | 6.2.1.3 | A200_RS04380 or A200_RS04775 or A200_RS04360 | -
fatty-acid--CoA ligase (ISO17) | ATP + CoA + Fatty acid (Iso-C17:0) <=> AMP + fa11coa, Iso-C17:0 CoA Isoheptadecanoyl-CoA + Diphosphate | cytoplasm | 6.2.1.3 | A200_RS04380 or A200_RS04775 or A200_RS04360 | -
3-hydroxyacyl-CoA dehydrogenase (acetoacetyl-CoA) | Acetoacetyl-CoA + H+ + NADH <=> (S)-3-hydroxybutanoyl-CoA(4-) + NAD+ | cytoplasm | 1.1.1.35 | A200_RS07350 and unknown gene | -
3-hydroxyacyl-CoA dehydrogenase (3-oxohexanoyl-CoA) | 3-Oxohexanoyl-CoA + H+ + NADH <=> (S)-3-Hydroxyhexanoyl-CoA + NAD+ | cytoplasm | 1.1.1.35 | A200_RS07350 and unknown gene | -
3-hydroxyacyl-CoA dehydrogenase (3-oxooctanoyl-CoA) | 3-Oxooctanoyl-CoA + H+ + NADH <=> (S)-3-Hydroxyoctanoyl-CoA + NAD+ | cytoplasm | 1.1.1.35 | A200_RS07350 and unknown gene | -
3-hydroxyacyl-CoA dehydrogenase (3-oxodecanoyl-CoA) | 3-Oxodecanoyl-CoA + H+ + NADH <=> (S)-3-Hydroxydecanoyl-CoA + NAD+ | cytoplasm | 1.1.1.35 | unknown gene and A200_RS07350 | -
3-hydroxyacyl-CoA dehydrogenase (3-oxododecanoyl-CoA) | 3-Oxododecanoyl-CoA + H+ + NADH <=> (S)-3-Hydroxydodecanoyl-CoA + NAD+ | cytoplasm | 1.1.1.35 | A200_RS07350 and unknown gene | -
3-hydroxyacyl-CoA dehydrogenase (3-oxotetradecanoyl-CoA) | 3-Oxotetradecanoyl-CoA + H+ + NADH <=> (S)-3-Hydroxytetradecanoyl-CoA + NAD+ | cytoplasm | 1.1.1.35 | unknown gene and A200_RS07350 | -
3-hydroxyacyl-CoA dehydrogenase (3-oxohexadecanoyl-CoA) | 3-oxopalmitoyl-CoA(4-) + H+ + NADH <=> (S)-3-Hydroxyhexadecanoyl-CoA + NAD+ | cytoplasm | 1.1.1.35 | A200_RS07350 and unknown gene | -
3-hydroxyacyl-CoA dehydrogenase (2-Methylacetoacetyl-CoA) | (2S,3S)-3-hydroxy-2-methylbutanoyl-CoA(4-) + NAD+ <=> 2-methylacetoacetyl-CoA(4-) + H+ + NADH | cytoplasm | 1.1.1.35 | A200_RS07350 and unknown gene | -
3-hydroxyadipyl-CoA dehydrogenase (NADH) | (3S)-3-Hydroxyadipyl-CoA + NAD+ => H+ + NADH + 3-Oxoadipyl-CoA | cytoplasm | 1.1.1.35 | unknown gene and A200_RS07350 | -
10-methyl-3-hydroxy-dodecanoyl-ACP hydro-lyase | 10-methyl-3-hydroxy-dodecanoyl-ACP => 10-methyl-trans-dodec-2-enoyl-ACP + H2O | cytoplasm | 4.2.1.59 | - | -
10-methyl-trans-dodec-2-enoyl-ACPNAD+ oxidoreductase (A-specific) | 10-methyl-trans-dodec-2-enoyl-ACP + H+ + NADH => 10-methyl-dodecanoyl-ACP + NAD+ | cytoplasm | 1.3.1.9 | - | -
10-methyl-dodecanoyl-ACPmalonyl-[acyl-carrier-protein] C-acyltransferase (decarboxylating) | 10-methyl-dodecanoyl-ACP + H+ + Malonyl-[acyl-carrier protein] => 12-methyl-3-oxo-tetra-decanoyl-ACP + acyl carrier protein + CO2 | cytoplasm | 2.3.1.41 | - | -
12-methyl-3-oxo-tetra-decanoyl-ACPNADP+ oxidoreductase | 12-methyl-3-oxo-tetra-decanoyl-ACP + H+ + NADPH <=> 12-methyl-3-hydroxy-tetra-decanoyl-ACP + NADP+ | cytoplasm | 1.1.1.100 | - | -
12-methyl-3-hydroxy-tetra-decanoyl-ACP hydro-lyase | 12-methyl-3-hydroxy-tetra-decanoyl-ACP => 12-methyl-trans-tetra-dec-2-enoyl-ACP + H2O | cytoplasm | 4.2.1.59 | - | -
12-methyl-trans-tetra-dec-2-enoyl-ACPNAD+ oxidoreductase (A-specific) | 12-methyl-trans-tetra-dec-2-enoyl-ACP + H+ + NADH => 12-methyl-tetra-decanoyl-ACP + NAD+ | cytoplasm | 1.3.1.9 | - | -
12-methyl-tetra-decanoyl-ACPmalonyl-[acyl-carrier-protein] C-acyltransferase (decarboxylating) | 12-methyl-tetra-decanoyl-ACP + H+ + Malonyl-[acyl-carrier protein] => 14-methyl-3-oxo-hexa-decanoyl-ACP + acyl carrier protein + CO2 | cytoplasm | 2.3.1.41 | - | -
14-methyl-3-oxo-hexa-decanoyl-ACPNADP+ oxidoreductase | 14-methyl-3-oxo-hexa-decanoyl-ACP + H+ + NADPH <=> 14-methyl-3-hydroxy-hexa-decanoyl-ACP + NADP+ | cytoplasm | 1.1.1.100 | - | -
14-methyl-3-hydroxy-hexa-decanoyl-ACP hydro-lyase | 14-methyl-3-hydroxy-hexa-decanoyl-ACP => 14-methyl-trans-hexa-dec-2-enoyl-ACP + H2O | cytoplasm | 4.2.1.59 | - | -
14-methyl-trans-hexa-dec-2-enoyl-ACPNAD+ oxidoreductase (A-specific) | 14-methyl-trans-hexa-dec-2-enoyl-ACP + H+ + NADH => 14-methyl-hexa-decanoyl-ACP + NAD+ | cytoplasm | 1.3.1.9 | - | -
Fatty acid biosynthesis (n-C18:0), reversed | 7 acyl carrier protein + 7 CO2 + 8 H2O + 16 NADP+ + Octadecanoyl-ACP (n-C18:0ACP) => Acetoacetyl-ACP + 23 H+ + 7 Malonyl-[acyl-carrier protein] + 16 NADPH | cytoplasm | - | - | -
11-methyl-dodecanoyl-ACPmalonyl-[acyl-carrier-protein] C-acyltransferase (decarboxylating) | 11-methyl-dodecanoyl-ACP + H+ + Malonyl-[acyl-carrier protein] => 13-methyl-3-oxo-tetra-decanoyl-ACP + acyl carrier protein + CO2 | cytoplasm | 2.3.1.41 | - | -
13-methyl-3-oxo-tetra-decanoyl-ACPNADP+ oxidoreductase | 13-methyl-3-oxo-tetra-decanoyl-ACP + H+ + NADPH <=> 13-methyl-3-hydroxy-tetra-decanoyl-ACP + NADP+ | cytoplasm | 1.1.1.100 | - | -
13-methyl-3-hydroxy-tetra-decanoyl-ACP hydro-lyase | 13-methyl-3-hydroxy-tetra-decanoyl-ACP => 13-methyl-trans-tetra-dec-2-enoyl-ACP + H2O | cytoplasm | 4.2.1.59 | - | -
13-methyl-trans-tetra-dec-2-enoyl-ACPNAD+ oxidoreductase (A-specific) | 13-methyl-trans-tetra-dec-2-enoyl-ACP + H+ + NADH => 13-methyl-tetra-decanoyl-ACP + NAD+ | cytoplasm | 1.3.1.9 | - | -
13-methyl-tetra-decanoyl-ACPmalonyl-[acyl-carrier-protein] C-acyltransferase (decarboxylating) | 13-methyl-tetra-decanoyl-ACP + H+ + Malonyl-[acyl-carrier protein] => 15-methyl-3-oxo-hexa-decanoyl-ACP + acyl carrier protein + CO2 | cytoplasm | 2.3.1.41 | - | -
15-methyl-3-oxo-hexa-decanoyl-ACPNADP+ oxidoreductase | 15-methyl-3-oxo-hexa-decanoyl-ACP + H+ + NADPH <=> 15-methyl-3-hydroxy-hexa-decanoyl-ACP + NADP+ | cytoplasm | 1.1.1.100 | - | -
15-methyl-3-hydroxy-hexa-decanoyl-ACP hydro-lyase | 15-methyl-3-hydroxy-hexa-decanoyl-ACP => 15-methyl-trans-hexa-dec-2-enoyl-ACP + H2O | cytoplasm | 4.2.1.59 | - | -
15-methyl-trans-hexa-dec-2-enoyl-ACPNAD+ oxidoreductase (A-specific) | 15-methyl-trans-hexa-dec-2-enoyl-ACP + H+ + NADH => 15-methyl-hexa-decanoyl-ACP + NAD+ | cytoplasm | 1.3.1.9 | - | -
3-methylbutanoyl-ACPmalonyl-[acyl-carrier-protein] C-acyltransferase (decarboxylating) | 3-methylbutanoyl-ACP,isovaleryl-ACP + H+ + Malonyl-[acyl-carrier protein] => 5-methyl-3-oxo-hexanoyl-ACP + acyl carrier protein + CO2 | cytoplasm | 2.3.1.41 | - | -
5-methyl-3-oxo-hexanoyl-ACPNADP+ oxidoreductase | 5-methyl-3-oxo-hexanoyl-ACP + H+ + NADPH <=> 5-methyl-3-hydroxy-hexanoyl-ACP + NADP+ | cytoplasm | 1.1.1.100 | - | -
5-methyl-3-hydroxy-hexanoyl-ACP hydro-lyase | 5-methyl-3-hydroxy-hexanoyl-ACP => 5-methyl-trans-hex-2-enoyl-ACP + H2O | cytoplasm | 4.2.1.59 | - | -
5-methyl-trans-hex-2-enoyl-ACPNAD+ oxidoreductase (A-specific) | 5-methyl-trans-hex-2-enoyl-ACP + H+ + NADH => 5-methyl-hexanoyl-ACP + NAD+ | cytoplasm | 1.3.1.9 | - | -
5-methyl-hexanoyl-ACPmalonyl-[acyl-carrier-protein] C-acyltransferase (decarboxylating) | 5-methyl-hexanoyl-ACP + H+ + Malonyl-[acyl-carrier protein] => 7-methyl-3-oxo-octanoyl-ACP + acyl carrier protein + CO2 | cytoplasm | 2.3.1.41 | - | -
7-methyl-3-oxo-octanoyl-ACPNADP+ oxidoreductase | 7-methyl-3-oxo-octanoyl-ACP + H+ + NADPH <=> 7-methyl-3-hydroxy-octanoyl-ACP + NADP+ | cytoplasm | 1.1.1.100 | - | -
7-methyl-3-hydroxy-octanoyl-ACP hydro-lyase | 7-methyl-3-hydroxy-octanoyl-ACP => 7-methyl-trans-oct-2-enoyl-ACP + H2O | cytoplasm | 4.2.1.59 | - | -
7-methyl-trans-oct-2-enoyl-ACPNAD+ oxidoreductase (A-specific) | 7-methyl-trans-oct-2-enoyl-ACP + H+ + NADH => 7-methyl-octanoyl-ACP + NAD+ | cytoplasm | 1.3.1.9 | - | -
7-methyl-octanoyl-ACPmalonyl-[acyl-carrier-protein] C-acyltransferase (decarboxylating) | 7-methyl-octanoyl-ACP + H+ + Malonyl-[acyl-carrier protein] => 9-methyl-3-oxo-decanoyl-ACP + acyl carrier protein + CO2 | cytoplasm | 2.3.1.41 | - | -
9-methyl-3-oxo-decanoyl-ACPNADP+ oxidoreductase | 9-methyl-3-oxo-decanoyl-ACP + H+ + NADPH <=> 9-methyl-3-hydroxy-decanoyl-ACP + NADP+ | cytoplasm | 1.1.1.100 | - | -
9-methyl-3-hydroxy-decanoyl-ACP hydro-lyase | 9-methyl-3-hydroxy-decanoyl-ACP => 9-methyl-trans-dec-2-enoyl-ACP + H2O | cytoplasm | 4.2.1.59 | - | -
9-methyl-trans-dec-2-enoyl-ACPNAD+ oxidoreductase (A-specific) | 9-methyl-trans-dec-2-enoyl-ACP + H+ + NADH => 9-methyl-decanoyl-ACP + NAD+ | cytoplasm | 1.3.1.9 | - | -
9-methyl-decanoyl-ACPmalonyl-[acyl-carrier-protein] C-acyltransferase (decarboxylating) | 9-methyl-decanoyl-ACP + H+ + Malonyl-[acyl-carrier protein] => 11-methyl-3-oxo-dodecanoyl-ACP + acyl carrier protein + CO2 | cytoplasm | 2.3.1.41 | - | -
11-methyl-3-oxo-dodecanoyl-ACPNADP+ oxidoreductase | 11-methyl-3-oxo-dodecanoyl-ACP + H+ + NADPH <=> 11-methyl-3-hydroxy-dodecanoyl-ACP + NADP+ | cytoplasm | 1.1.1.100 | - | -
11-methyl-3-hydroxy-dodecanoyl-ACP hydro-lyase | 11-methyl-3-hydroxy-dodecanoyl-ACP => 11-methyl-trans-dodec-2-enoyl-ACP + H2O | cytoplasm | 4.2.1.59 | - | -
11-methyl-trans-dodec-2-enoyl-ACPNAD+ oxidoreductase (A-specific) | 11-methyl-trans-dodec-2-enoyl-ACP + H+ + NADH => 11-methyl-dodecanoyl-ACP + NAD+ | cytoplasm | 1.3.1.9 | - | -
4-methyl-3-oxo-hexanoyl-ACPmalonyl-[acyl-carrier-protein] C-acyltransferase (decarboxylating) | 2-methylbutanoyl-ACP,2-methylbutyryl-ACP + H+ + Malonyl-[acyl-carrier protein] => 4-methyl-3-oxo-hexanoyl-ACP + acyl carrier protein + CO2 | cytoplasm | 2.3.1.41 | - | -
4-methyl-3-oxo-hexanoyl-ACPNADP+ oxidoreductase | 4-methyl-3-oxo-hexanoyl-ACP + H+ + NADPH <=> 4-methyl-3-hydroxy-hexanoyl-ACP + NADP+ | cytoplasm | 1.1.1.100 | - | -
4-methyl-3-hydroxy-hexanoyl-ACP hydro-lyase | 4-methyl-3-hydroxy-hexanoyl-ACP => 4-methyl-trans-hex-2-enoyl-ACP + H2O | cytoplasm | 4.2.1.59 | - | -
4-methyl-trans-hex-2-enoyl-ACPNAD+ oxidoreductase (A-specific) | 4-methyl-trans-hex-2-enoyl-ACP + H+ + NADH => 4-methyl-hexanoyl-ACP + NAD+ | cytoplasm | 1.3.1.9 | - | -
4-methyl-hexanoyl-ACPmalonyl-[acyl-carrier-protein] C-acyltransferase (decarboxylating) | 4-methyl-hexanoyl-ACP + H+ + Malonyl-[acyl-carrier protein] => 6-methyl-3-oxo-octanoyl-ACP + acyl carrier protein + CO2 | cytoplasm | 2.3.1.41 | - | -
6-methyl-3-oxo-octanoyl-ACPNADP+ oxidoreductase | 6-methyl-3-oxo-octanoyl-ACP + H+ + NADPH <=> 6-methyl-3-hydroxy-octanoyl-ACP + NADP+ | cytoplasm | 1.1.1.100 | - | -
6-methyl-3-hydroxy-octanoyl-ACP hydro-lyase | 6-methyl-3-hydroxy-octanoyl-ACP => 6-methyl-trans-oct-2-enoyl-ACP + H2O | cytoplasm | 4.2.1.59 | - | -
6-methyl-trans-oct-2-enoyl-ACPNAD+ oxidoreductase (A-specific) | 6-methyl-trans-oct-2-enoyl-ACP + H+ + NADH => 6-methyl-octanoyl-ACP + NAD+ | cytoplasm | 1.3.1.9 | - | -
6-methyl-octanoyl-ACPmalonyl-[acyl-carrier-protein] C-acyltransferase (decarboxylating) | 6-methyl-octanoyl-ACP + H+ + Malonyl-[acyl-carrier protein] => 8-methyl-3-oxo-decanoyl-ACP + acyl carrier protein + CO2 | cytoplasm | 2.3.1.41 | - | -
8-methyl-3-oxo-decanoyl-ACPNADP+ oxidoreductase | 8-methyl-3-oxo-decanoyl-ACP + H+ + NADPH <=> 8-methyl-3-hydroxy-decanoyl-ACP + NADP+ | cytoplasm | 1.1.1.100 | - | -
8-methyl-3-hydroxy-decanoyl-ACP hydro-lyase | 8-methyl-3-hydroxy-decanoyl-ACP => 8-methyl-trans-dec-2-enoyl-ACP + H2O | cytoplasm | 4.2.1.59 | - | -
8-methyl-trans-dec-2-enoyl-ACPNAD+ oxidoreductase (A-specific) | 8-methyl-trans-dec-2-enoyl-ACP + H+ + NADH => 8-methyl-decanoyl-ACP + NAD+ | cytoplasm | 1.3.1.9 | - | -
8-methyl-decanoyl-ACPmalonyl-[acyl-carrier-protein] C-acyltransferase (decarboxylating) | 8-methyl-decanoyl-ACP + H+ + Malonyl-[acyl-carrier protein] => 10-methyl-3-oxo-dodecanoyl-ACP + acyl carrier protein + CO2 | cytoplasm | 2.3.1.41 | - | -
10-methyl-3-oxo-dodecanoyl-ACPNADP+ oxidoreductase | 10-methyl-3-oxo-dodecanoyl-ACP + H+ + NADPH <=> 10-methyl-3-hydroxy-dodecanoyl-ACP + NADP+ | cytoplasm | 1.1.1.100 | - | -